One subsystem of Acinetobacter_pittii_TG6411_SEED_model (opencobra/COBRA.papers), a genome-scale metabolic model of Acinetobacter pittii TG6411: 6 reactions and 19 genes.
The model file names no subsystems; reactions are grouped by the subsystem or pathway that their identifiers have in BiGG, VMH, KEGG or MetaCyc, so a group may be only a fragment of its pathway.

1. 5 Carboxymethyl 2 hydroxymuconate delta2 delta4 2 oxo delta3 isomerase, EC 5.3.3.10
   5-Carboxymethyl-2-hydroxymuconate <-> 5-Carboxy-2-oxohept-3-enedioate  (cytosol_0)
   Genes: B801_RS0100235

2. 3-Maleylpyruvate cis-trans-isomerase, EC 5.2.1.2, 5.2.1.4
   Maleylpyruvate <-> 3-Fumarylpyruvate  (cytosol_0)
   Genes: WP_017399492.1 or WP_002117532.1 or WP_014208021.1 or WP_017399527.1

3. L tyrosine carboxy lyase tyramine forming, EC 4.1.1.25, 4.1.1.28
   H+ + L-Tyrosine -> CO2 + Tyramine  (cytosol_0)
   Genes: B801_RS0109235 or WP_017399459.1

4. Tyramine:oxygen oxidoreductase(deaminating)(flavin-containing), EC 1.4.3.21, 1.4.3.4, 1.4.3.6
   H2O + O2 + Tyramine -> NH3 + H2O2 + 4-Hydroxyphenylacetaldehyde  (cytosol_0)
   Genes: B801_RS0110435

5. 3 4 Dihydroxy L phenylalanine carboxy lyase, EC 4.1.1.25, 4.1.1.28
   H+ + L-Dopa <-> CO2 + Dopamine  (cytosol_0)
   Genes: WP_017399459.1 or B801_RS0109235

6. 3,4-Dihydroxyphenylethyleneglycol:NAD+ oxidoreductase, EC 1.1.1.1
   NAD + 3,4-Dihydroxyphenylethyleneglycol <-> NADH + H+ + 3,4-Dihydroxymandelaldehyde  (cytosol_0)
   Genes: WP_017398424.1 or WP_000931664.1 or B801_RS0115635 or WP_002116403.1 or B801_RS0100245 or WP_017398912.1 or WP_017399451.1 or WP_017398832.1 or B801_RS0109165 or WP_001038512.1 or B801_RS0104745

Genes: B801_RS0100235, WP_017399492.1, WP_002117532.1, WP_014208021.1, WP_017399527.1, B801_RS0110435, B801_RS0109235, WP_017399459.1, WP_017398424.1, WP_000931664.1, B801_RS0115635, WP_002116403.1, B801_RS0100245, WP_017398912.1, WP_017399451.1, WP_017398832.1, B801_RS0109165, WP_001038512.1, B801_RS0104745

Subsystem: Tyrosine metabolism